AGORA 1.03 Clostridium celatum DSM 1785: CoA synthesis
Organism: Clostridium celatum DSM 1785
11 reactions and 11 genes.

1. acyl-carrier protein synthase (ACPS1), EC 2.7.8.7
   apoprotein + Coenzyme A => acyl carrier protein + proton + adenosine 3,5-bismonophosphate(4-)  (cytosol)
   Genes: ((g.32222.CDS.1009)) or ((g.32222.CDS.3125))

2. 2 dehydropantoate formaldehyde lyase 3 methyl 2 oxobutanoate forming (2DHPL)
   2-Dehydropantoate <=> 3-methyl-2-oxobutanoate + formaldehyde  (cytosol)
   Genes: g.32222.CDS.1783

3. 3-methyl-2-oxobutanoate hydroxymethyltransferase (MOHMT), EC 2.1.2.11
   3-methyl-2-oxobutanoate + Water + 5,10-Methylenetetrahydrofolate => 2-Dehydropantoate + 5,6,7,8-Tetrahydrofolate  (cytosol)
   Genes: 545697.3.peg.472

4. 2 dehydropantoate 2 reductase (DPRr)
   2-Dehydropantoate + proton + Nicotinamide adenine dinucleotide phosphate - reduced <=> Nicotinamide adenine dinucleotide phosphate + (R)-Pantoate  (cytosol)
   Genes: g.32222.CDS.156

5. pantothenate synthase (PANTS), EC 6.3.2.1
   beta-alanine + ATP + (R)-Pantoate => AMP + proton + (R)-Pantothenate + Diphosphate  (cytosol)
   Genes: 545697.3.peg.473

6. Pantothenate Kinase (PNTK), EC 2.7.1.33
   ATP + (R)-Pantothenate => D-4-Phosphopantothenate + ADP + proton  (cytosol)
   Genes: 545697.3.peg.2502

7. Phosphopantothenate-Cysteine Ligase (PPNCL3), EC 6.3.2, 6.3.2.5
   D-4-Phosphopantothenate + ATP + L-cysteine => N-((R)-4-Phosphopantothenoyl)-L-cysteine + AMP + proton + Diphosphate  (cytosol)
   Genes: 545697.3.peg.1792

8. Phosphopantothenoylcysteine Decarboxylase (PPCDC), EC 4.1.1.36
   N-((R)-4-Phosphopantothenoyl)-L-cysteine + proton => carbon dioxide + Pantetheine 4-phosphate  (cytosol)
   Genes: 545697.3.peg.1792

9. Phosphopantetheine Adenylyltransferase (Ec 2.7.7.3) (PTPAT)
   ATP + proton + Pantetheine 4-phosphate => Dephospho-CoA + Diphosphate  (cytosol)
   Genes: 545697.3.peg.1775

10. Dephospho Coenzyme A Kinase (DPCOAK), EC 2.7.1.24
   ATP + Dephospho-CoA => ADP + Coenzyme A + proton  (cytosol)
   Genes: 545697.3.peg.2148

11. (R)-4-Phosphopantothenate:L-Cysteine Ligase Ec:6.3.2.5 (r0671)
   D-4-Phosphopantothenate + CTP + L-cysteine => N-((R)-4-Phosphopantothenoyl)-L-cysteine + CMP + proton + Diphosphate  (cytosol)
   Genes: g.32222.CDS.1393

Genes: g.32222.CDS.1783, g.32222.CDS.1009, g.32222.CDS.3125, 545697.3.peg.2148, g.32222.CDS.156, 545697.3.peg.472, 545697.3.peg.473, 545697.3.peg.2502, 545697.3.peg.1792, 545697.3.peg.1775, g.32222.CDS.1393